Path2Models BMID000000142097: Streptomycin biosynthesis
Organism: Sulfolobus acidocaldarius N8
7 reactions and 10 genes.
The model assigns no subsystems; reactions are grouped by the KEGG pathway of their KEGG reaction, so a group may be only a fragment of its pathway. Arrows are two-way because the pipeline did not curate directions.

1. 1D-myo-inositol-3-phosphate lyase (isomerizing) (MNXR60386_i), EC 5.5.1.4
   beta-D-glucose 6-phosphate(2-) <=> 1D-myo-inositol 3-phosphate(2-)  (intracellular)
   Genes: SACN8_RS06790 or SACN8_RS11090

2. 1D-myo-Inositol 3-phosphate phosphohydrolase (MNXR3546_i), EC 3.1.3.25
   H2O + 1D-myo-inositol 3-phosphate(2-) <=> myo-inositol + phosphate  (intracellular)
   Genes: SACN8_RS04440

3. dTDP-6-deoxy-L-talose:NADP+ 4-oxidoreductase (MNXR19172_i), EC 1.1.1.133, 1.1.1.134
   H(+) + dTDP-4-dehydro-6-deoxy-L-mannose(2-) + NADPH <=> NADP(+) + dTDP-6-deoxy-beta-L-mannose  (intracellular)
   Genes: SACN8_RS08145 or SACN8_RS10965

4. dTDP-4-dehydro-6-deoxy-D-glucose 3,5-epimerase (MNXR20325_i), EC 5.1.3.13
   dTDP-4-dehydro-6-deoxy-L-mannose(2-) <=> dTDP-4-dehydro-6-deoxy-alpha-D-glucose  (intracellular)
   Genes: rfbC

5. dTDPglucose 4,6-hydro-lyase (MNXR5009_i), EC 4.2.1.46
   H2O + dTDP-4-dehydro-6-deoxy-alpha-D-glucose <=> dTDP-alpha-D-glucose  (intracellular)
   Genes: SACN8_RS08140

6. dTTP:alpha-D-glucose-1-phosphate thymidylyltransferase (MNXR31449_i), EC 2.7.7.24, 2.7.7.33
   H(+) + diphosphate(3-) + dTDP-alpha-D-glucose <=> H(+) + dTTP(3-) + alpha-D-glucose 1-phosphate(2-)  (intracellular)
   Genes: SACN8_RS08135 or SACN8_RS11230

7. alpha-D-Glucose 1-phosphate 1,6-phosphomutase (MNXR53829_i), EC 5.4.2.2, 5.4.2.5
   beta-D-glucose 6-phosphate(2-) <=> alpha-D-glucose 1-phosphate(2-)  (intracellular)
   Genes: glmM